AGORA2 Escherichia coli O157 H7 str Sakai: Methionine and cysteine metabolism
Organism: Escherichia coli O157 H7 str Sakai
19 reactions and 20 genes.

- 5 Methyltetrahydropteroyltri L glutamate + S-Adenosyl-L-homocysteine + proton <=> S-Adenosyl-L-methionine + Tetrahydropteroyltri L glutamate in the cytosol. Methyltransferase (EC 2.1.1.-), encoded by 386585.9.peg.4968.
- S-Adenosyl-L-homocysteine + Water <=> Adenine + S-Ribosyl-L-homocysteine in the cytosol. S-adenosylhomocysteine nucleosidase reversible (EC 3.2.2.9), encoded by 386585.9.peg.263.
- S-Ribosyl-L-homocysteine => 4,5-dihydroxy-2,3-pentanedione + L-homocysteine in the cytosol. S-ribosylhomocysteine cleavage enzyme (EC 4.4.1.21), encoded by 386585.9.peg.3705.
- L-homocysteine + L-serine => L-cystathionine + Water in the cytosol. Cystathionine Beta-Synthase (EC 4.2.1.22), encoded by 386585.9.3433_5.peg or 386585.9.3439_7.peg.
- L-cysteine + O-Succinyl-L-homoserine <=> L-cystathionine + proton + Succinate in the cytosol. O-succinylhomoserine lyase reversible (EC 4.2.99.9), encoded by 386585.9.peg.5091.
- 5-Methyltetrahydrofolate + L-homocysteine => proton + L-methionine + 5,6,7,8-Tetrahydrofolate in the cytosol. Methionine Synthase (EC 2.1.1.13), encoded by 386585.9.5164.peg.
- ATP + Water + L-methionine => S-Adenosyl-L-methionine + hydrogenphosphate + Diphosphate in the cytosol. Methionine Adenosyltransferase (EC 2.5.1.6), encoded by 386585.9.peg.3984.
- L-Methionine Sulfoxide + Reduced thioredoxin <=> Water + L-methionine + Oxidized thioredoxin in the cytosol. L-methionine-S-oxide reductase, reversible (EC 1.8.4.13, 1.8.4.14), encoded by 386585.9.peg.5433.
- O-Acetyl-L-serine + Reduced thioredoxin + thiosulfate(2-) <=> Acetate + L-cysteine + proton + Sulfite + Oxidized thioredoxin in the cytosol. cysteine synthase (Thiosulfate) (EC 2.5.1.47), encoded by 386585.9.peg.3433 or 386585.9.peg.3439.
- L-cysteine + Water => Hydrogen sulfide + Ammonium + Pyruvate in the cytosol. Cysteine Desulfhydrase (EC 4.4.1.1), encoded by 386585.9.peg.4059.
- O-Acetyl-L-serine + Hydrogen sulfide => Acetate + L-cysteine + proton in the cytosol. cysteine synthase (EC 2.5.1.47), encoded by 386585.9.3433_5.peg or 386585.9.3439_7.peg.
- O-Acetyl-L-homoserine + L-cysteine => Acetate + L-cystathionine + proton in the cytosol. O-Acetyl-L-homoserine succinate-lyase (adding cysteine) (EC 2.5.1.48), encoded by 386585.9.5091.peg.
- Hydrogen sulfide + O-Succinyl-L-homoserine => proton + L-homocysteine + Succinate in the cytosol. O-succinylhomoserine lyase (H2S), irreversible (EC 4.2.99.9), encoded by 386585.9.peg.5091.
- 5 Methyltetrahydropteroyltri L glutamate + L-homocysteine => L-methionine + Tetrahydropteroyltri L glutamate in the cytosol. 5 methyltetrahydropteroyltriglutamate homocysteine S methyltransferase (EC 2.1.1.14), encoded by 386585.9.4968_18.peg.
- L-homoserine + Succinyl-CoA => Coenzyme A + O-Succinyl-L-homoserine in the cytosol. homoserine O-succinyltransferase (EC 2.3.1.46), encoded by 386585.9.5157.peg.
- Water + O-Succinyl-L-homoserine => 2-Oxobutanoate + proton + Ammonium + Succinate in the cytosol. O-succinylhomoserine lyase (elimination), encoded by 386585.9.peg.5091.
- Phosphoadenosine phosphosulfate + Reduced thioredoxin => 2 proton + adenosine 3,5-bismonophosphate(4-) + Sulfite + Oxidized thioredoxin in the cytosol. RE3009C, encoded by 386585.9.peg.3781.
- Acetyl-CoA + L-serine => O-Acetyl-L-serine + Coenzyme A in the cytosol. Serine acetyltransferase (EC 2.3.1.30), encoded by 386585.9.4700_1.peg or 386585.9.490_4.peg.
- L-serine => Ammonium + Pyruvate in the cytosol. L-Serine Ammonia-Lyase Ec:4.3.1.17, encoded by 386585.9.peg.2644 or 386585.9.peg.3823.